Pathway: Amino sugar and nucleotide sugar metabolism - Bifidobacterium longum subsp. longum GT15
KEGG pathway blz00520
Organism: Bifidobacterium longum subsp. longum GT15 (Prokaryotes > Bacteria > Actinomycetota > Bifidobacterium)
The steps and any description are KEGG's general ones. This genome's genes are matched to them by orthology.
Only part of this genome's gene assignments is listed here.
Class: Metabolism > Glycan biosynthesis and metabolism

UDP-MurNAc biosynthesis, Fru-6P => UDP-MurNAc (module M00995, complete in this genome)
1. D-Fructose 6-phosphate => D-Glucosamine 6-phosphate. L-Glutamine + D-Fructose 6-phosphate <=> L-Glutamate + D-Glucosamine 6-phosphate (R00768, EC 2.6.1.16). Catalysed by glutamine---fructose-6-phosphate transaminase (isomerizing): BLGT_03000.
2. D-Glucosamine 6-phosphate <=> alpha-D-Glucosamine 1-phosphate. alpha-D-Glucosamine 1-phosphate <=> D-Glucosamine 6-phosphate (R02060, EC 5.4.2.10). Catalysed by phosphoglucosamine mutase: BLGT_02940.
3. alpha-D-Glucosamine 1-phosphate => N-Acetyl-alpha-D-glucosamine 1-phosphate. Acetyl-CoA + alpha-D-Glucosamine 1-phosphate <=> CoA + N-Acetyl-alpha-D-glucosamine 1-phosphate (R05332, EC 2.3.1.157). Catalysed by bifunctional UDP-N-acetylglucosamine pyrophosphorylase / glucosamine-1-phosphate N-acetyltransferase: glmU (BLGT_04140).
4. N-Acetyl-alpha-D-glucosamine 1-phosphate => UDP-N-acetyl-alpha-D-glucosamine. UTP + N-Acetyl-alpha-D-glucosamine 1-phosphate <=> Diphosphate + UDP-N-acetyl-alpha-D-glucosamine (R00416, EC 2.7.7.23). Catalysed by bifunctional UDP-N-acetylglucosamine pyrophosphorylase / glucosamine-1-phosphate N-acetyltransferase: glmU.
5. UDP-N-acetyl-alpha-D-glucosamine => UDP-N-acetyl-3-(1-carboxyvinyl)-D-glucosamine. Phosphoenolpyruvate + UDP-N-acetyl-alpha-D-glucosamine <=> UDP-N-acetyl-3-(1-carboxyvinyl)-D-glucosamine + Orthophosphate (R00660, EC 2.5.1.7). Catalysed by UDP-N-acetylglucosamine 1-carboxyvinyltransferase: BLGT_09510.
6. UDP-N-acetyl-3-(1-carboxyvinyl)-D-glucosamine => UDP-N-acetylmuramate. UDP-N-acetylmuramate + NAD+ <=> UDP-N-acetyl-3-(1-carboxyvinyl)-D-glucosamine + NADH + H+ (R03191, EC 1.3.1.98). Catalysed by UDP-N-acetylmuramate dehydrogenase: BLGT_09130. Alternatively: UDP-N-acetylmuramate + NADP+ <=> UDP-N-acetyl-3-(1-carboxyvinyl)-D-glucosamine + NADPH + H+ (R03192, EC 1.3.1.98). Catalysed by UDP-N-acetylmuramate dehydrogenase: BLGT_09130.

UDP-Glc biosynthesis, Glc => UDP-Glc (module M00549, complete in this genome)
1. alpha-D-Glucose => alpha-D-Glucose 6-phosphate. ATP + alpha-D-Glucose <=> ADP + alpha-D-Glucose 6-phosphate (R01786, EC 2.7.1.2). Catalysed by glucokinase: BLGT_06750, BLGT_08395. Alternatively: Polyphosphate + alpha-D-Glucose <=> Polyphosphate + alpha-D-Glucose 6-phosphate (R02189, EC 2.7.1.63). Catalysed by polyphosphate glucokinase: BLGT_07500.
2. alpha-D-Glucose 6-phosphate <=> D-Glucose 1-phosphate. D-Glucose 1-phosphate <=> alpha-D-Glucose 6-phosphate (R00959, EC 5.4.2.2). Catalysed by phosphoglucomutase: BLGT_08725.
3. D-Glucose 1-phosphate <=> UDP-glucose. UTP + D-Glucose 1-phosphate <=> Diphosphate + UDP-glucose (R00289, EC 2.7.7.9). Catalysed by UTP--glucose-1-phosphate uridylyltransferase: BLGT_05435.

UDP-Gal biosynthesis, Gal => UDP-Gal (module M00554, complete in this genome)
1. alpha-D-Galactose => alpha-D-Galactose 1-phosphate. ATP + alpha-D-Galactose <=> ADP + alpha-D-Galactose 1-phosphate (R01092, EC 2.7.1.6). Catalysed by galactokinase: BLGT_02610.
2. alpha-D-Galactose 1-phosphate <=> UDP-alpha-D-galactose. UDP-glucose + alpha-D-Galactose 1-phosphate <=> D-Glucose 1-phosphate + UDP-alpha-D-galactose (R00955, EC 2.7.7.12). Catalysed by UDPglucose--hexose-1-phosphate uridylyltransferase: BLGT_02605, BLGT_08660.

UDP-Galf biosynthesis, UDP-Glc => UDP-Galf (module M01004, complete in this genome)
1. UDP-glucose <=> UDP-alpha-D-galactose (R00291, EC 5.1.3.2). Catalysed by UDP-glucose 4-epimerase: BLGT_08510, BLGT_08655.
2. UDP-alpha-D-galactose <=> UDP-alpha-D-galactofuranose (R00505, EC 5.4.99.9). Catalysed by UDP-galactopyranose mutase: BLGT_09640.

Further reactions
  D-Glucosamine 6-phosphate => D-Fructose 6-phosphate. D-Glucosamine 6-phosphate + H2O <=> D-Fructose 6-phosphate + Ammonia (R00765, EC 3.5.99.6). Catalysed by glucosamine-6-phosphate deaminase: BLGT_06740.
  N-Acetyl-D-glucosamine 6-phosphate => D-Glucosamine 6-phosphate. N-Acetyl-D-glucosamine 6-phosphate + H2O <=> D-Glucosamine 6-phosphate + Acetate (R02059, EC 3.5.1.25). Catalysed by N-acetylglucosamine-6-phosphate deacetylase: BLGT_06735.
  Chitobiose => N-Acetyl-D-glucosamine. Chitobiose + H2O <=> 2 N-Acetyl-D-glucosamine (R00022, EC 3.2.1.52). Catalysed by beta-N-acetylhexosaminidase: BLGT_03815.
  alpha-D-Glucose 6-phosphate <=> beta-D-Fructose 6-phosphate (R02740, EC 5.3.1.9). Catalysed by glucose-6-phosphate isomerase: BLGT_02180.
  alpha-D-Glucose 6-phosphate <=> D-Fructose 6-phosphate (R13199, EC 5.3.1.9). Catalysed by glucose-6-phosphate isomerase: BLGT_02180.
  D-Glucose 1-phosphate <=> ADP-glucose. ATP + D-Glucose 1-phosphate <=> Diphosphate + ADP-glucose (R00948, EC 2.7.7.27). Catalysed by glucose-1-phosphate adenylyltransferase: BLGT_04750.
  1,4-beta-D-Xylan => D-Xylose. D-Xylose + 1,4-beta-D-Xylan <=> 1,4-beta-D-Xylan + H2O (R01433, EC 3.2.1.37). Catalysed by xylan 1,4-beta-xylosidase: BLGT_08295, BLGT_08300.
  UDP-L-arabinose <=> UDP-L-arabinofuranose (R09009, EC 5.4.99.9). Catalysed by UDP-galactopyranose mutase: BLGT_09640.
  Arabinan => L-Arabinose. Arabinan + H2O <=> Arabinan + L-Arabinose (R01762, EC 3.2.1.55). Catalysed by alpha-L-arabinofuranosidase: BLGT_00775, BLGT_03040, BLGT_08810; arabinoxylan arabinofuranohydrolase: BLGT_09245.
  D-Fructose => D-Fructose 6-phosphate. ATP + D-Fructose <=> ADP + D-Fructose 6-phosphate (R00760, EC 2.7.1.4). Catalysed by fructokinase: BLGT_06760.

Modules complete in this genome
  UDP-Glc biosynthesis, Glc => UDP-Glc (M00549)
  UDP-Gal biosynthesis, Gal => UDP-Gal (M00554)
  UDP-GlcNAc biosynthesis, prokaryotes, Fru-6P => UDP-GlcNAc (M00909)
  UDP-MurNAc biosynthesis, Fru-6P => UDP-MurNAc (M00995)
  UDP-Galf biosynthesis, UDP-Glc => UDP-Galf (M01004)
